Fatty acid synthesis in an organism or community that the file does not name
Subsystem of SRR9206339.asm1 (Gibbons-Lab/2021_microbiome_course_data), a genome-scale metabolic model of an organism or community that the file does not name. It holds 4 reactions and 6 genes.
The model file names no subsystems; reactions are grouped by the subsystem or pathway that their identifiers have in BiGG, VMH, KEGG or MetaCyc, so a group may be only a fragment of its pathway.

1. Fatty acid biosynthesis (n-C14:1)
   Dodecanoyl-ACP (n-C12:0ACP) + 2 H+ + Malonyl-[acyl-carrier protein] + Nicotinamide adenine dinucleotide phosphate - reduced -> Acyl carrier protein + CO2 + H2O + Nicotinamide adenine dinucleotide phosphate + Cis-tetradec-7-enoyl-[acyl-carrier protein] (n-C14:1)  (cytosol)
   Genes: (k141_24_8 and k141_25_20 and k141_75_2) or (k141_24_8 and k141_25_20 and k141_36_57 and k141_75_2)

2. B-ketoacyl synthetase (octadecanoate), EC 2.3.1.41
   Acetyl-CoA + 23 H+ + 8 Malonyl CoA + 16 Nicotinamide adenine dinucleotide phosphate - reduced -> 8 CO2 + 9 Coenzyme A + 7 H2O + 16 Nicotinamide adenine dinucleotide phosphate + Octadecanoate (n-C18:0)  (cytosol)
   Genes: (k141_22_33 and k141_24_8 and k141_36_57 and k141_75_2) or (k141_22_33 and k141_24_8 and k141_36_57 and k141_62_165 and k141_75_2)

3. B-ketoacyl synthetase (n-C18:1)
   Acetyl-CoA + 22 H+ + 8 Malonyl CoA + 15 Nicotinamide adenine dinucleotide phosphate - reduced -> 8 CO2 + 9 Coenzyme A + 7 H2O + 15 Nicotinamide adenine dinucleotide phosphate + Octadecenoate (n-C18:1)  (cytosol)
   Genes: (k141_22_33 and k141_24_8 and k141_36_57 and k141_75_2) or (k141_22_33 and k141_24_8 and k141_36_57 and k141_62_165 and k141_75_2)

4. B-ketoacyl synthetase (n-C16:1)
   Acetyl-CoA + 19 H+ + 7 Malonyl CoA + 13 Nicotinamide adenine dinucleotide phosphate - reduced -> 7 CO2 + 8 Coenzyme A + 6 H2O + Hexadecenoate (n-C16:1) + 13 Nicotinamide adenine dinucleotide phosphate  (cytosol)
   Genes: (k141_22_33 and k141_24_8 and k141_36_57 and k141_75_2) or (k141_22_33 and k141_24_8 and k141_36_57 and k141_62_165 and k141_75_2)